# Cardiolipin Biosynthesis CL(i-12:0/18:0/22:0/a-25:0) (SMP0239950)

Organism: Homo sapiens
Category: Metabolite Pathway / Metabolic

## Summary
Cardiolipin (CL) is an important component of the inner mitochondrial membrane where it constitutes about 20% of the total lipid composition. It is essential for the optimal function of numerous enzymes that are involved in mitochondrial energy metabolism (Wikipedia). Cardiolipin biosynthesis occurs mainly in the mitochondria, but there also exists an alternative synthesis route for CDP-diacylglycerol that takes place in the endoplasmic reticulum. This second route may supplement this pathway. All membrane-localized enzymes are coloured dark green in the image. First, dihydroxyacetone phosphate (or glycerone phosphate) from glycolysis is used by the cytosolic enzyme glycerol-3-phosphate dehydrogenase [NAD(+)] to synthesize sn-glycerol 3-phosphate. Second, the mitochondrial outer membrane enzyme glycerol-3-phosphate acyltransferase esterifies an acyl-group to the sn-1 position of sn-glycerol 3-phosphate to form 1-acyl-sn-glycerol 3-phosphate (lysophosphatidic acid or LPA). Third, the enzyme 1-acyl-sn-glycerol-3-phosphate acyltransferase converts LPA into phosphatidic acid (PA or 1,2-diacyl-sn-glycerol 3-phosphate) by esterifying an acyl-group to the sn-2 position of the glycerol backbone. PA is then transferred to the inner mitochondrial membrane to continue cardiolipin synthesis. Fourth, magnesium-dependent phosphatidate cytidylyltransferase catalyzes the conversion of PA into CDP-diacylglycerol. Fifth, CDP-diacylglycerol--glycerol-3-phosphate 3-phosphatidyltransferase synthesizes phosphatidylglycerophosphate (PGP). Sixth, phosphatidylglycerophosphatase and protein-tyrosine phosphatase dephosphorylates PGP to form phosphatidylglycerol (PG). Last, cardiolipin synthase catalyzes the synthesis of cardiolipin by transferring a phosphatidyl group from a second CDP-diacylglycerol to PG. It requires a divalent metal cation cofactor.

## Reactions among these elements
1. Dihydroxyacetone phosphate + NADH => Glycerol 3-phosphate + NAD; catalyst: Glycerol-3-phosphate dehydrogenase [NAD(+)], cytoplasmic (GPD1)
2. Isododecanoyl-CoA + Glycerol 3-phosphate => Coenzyme A + LysoPA(i-12:0/0:0); catalyst: Glycerol-3-phosphate acyltransferase (GPAM)

## Proteins
Glycerol-3-phosphate dehydrogenase [NAD(+)], cytoplasmic (GPD1, P21695); 1-Acyl-sn-glycerol-3-phosphate acyltransferase epsilon (AGPAT5, Q9NUQ2); Phosphatidate cytidylyltransferase 2 (CDS2, O95674); CDP-diacylglycerol--glycerol-3-phosphate 3-phosphatidyltransferase, mitochondrial (PGS1, Q32NB8); Phosphatidylglycerophosphatase and protein-tyrosine phosphatase 1 (PTPMT1, Q8WUK0); Cardiolipin synthase (CRLS1, Q9UJA2); Glycerol-3-phosphate acyltransferase

## Genes in the diagram
GPAM

## Metabolites
Coenzyme A; Cytidine monophosphate; Cytidine triphosphate; Dihydroxyacetone phosphate; Glycerol 3-phosphate; Hydrogen Ion; Isododecanoyl-CoA; LysoPA(i-12:0/0:0); NAD; NADH; PG(16:0/16:0); Phosphate; Pyrophosphate; Stearoyl-CoA; Water

## References
PMID 16678169, PMID 21173190, PMID 22409430, PMID 16460752, PMID 24549054, PMID 7772607, PMID 14702039, PMID 17974005